cardiolipin biosynthesis III in an organism or community that the file does not name
Subsystem of filtered-Reactions.tbl (DriesClose/Validation-PaRMMoSaHN), a genome-scale metabolic model of an organism or community that the file does not name. It holds 14 reactions and 1 gene.

1. CDPdiacylglycerol:sn-glycerol-3-phosphate 3-phosphatidyltransferase (rxn06045_c0), EC 2.7.8.5
   Glycerol-3-phosphate + CDP-diacylglycerol ⇌ CMP + Phosphatidylglycerophosphate  (cytosol)
   Genes: EABAIN_10965

2. Phosphatidylglycerol synthase (n-C12:0) (rxn09108_c0), EC 2.7.8.5
   Glycerol-3-phosphate + CDP-1,2-didodecanoylglycerol → CMP + Phosphatidylglycerophosphate didodecanoyl  (cytosol)
   Genes: EABAIN_10965

3. Phosphatidylglycerol synthase (n-C14:0) (rxn09109_c0), EC 2.7.8.5
   Glycerol-3-phosphate + CDP-1,2-ditetradecanoylglycerol → CMP + Phosphatidylglycerophosphate ditetradecanoyl  (cytosol)
   Genes: EABAIN_10965

4. Phosphatidylglycerol synthase (n-C14:1) (rxn09110_c0), EC 2.7.8.5
   Glycerol-3-phosphate + CDP-1,2-ditetradec-7-enoylglycerol → CMP + Phosphatidylglycerophosphate ditetradec-7-enoyl  (cytosol)
   Genes: EABAIN_10965

5. Phosphatidylglycerol synthase (n-C16:0) (rxn09111_c0), EC 2.7.8.5
   Glycerol-3-phosphate + CDP-1,2-dihexadecanoylglycerol → CMP + Phosphatidylglycerophosphate dihexadecanoyl  (cytosol)
   Genes: EABAIN_10965

6. Phosphatidylglycerol synthase (n-C16:1) (rxn09112_c0), EC 2.7.8.5
   Glycerol-3-phosphate + CDP-1,2-dihexadec-9-enoylglycerol → CMP + Phosphatidylglycerophosphate dihexadec-9-enoyl  (cytosol)
   Genes: EABAIN_10965

7. Phosphatidylglycerol synthase (n-C18:0) (rxn09113_c0), EC 2.7.8.5
   Glycerol-3-phosphate + CDP-1,2-dioctadecanoylglycerol → CMP + Phosphatidylglycerophosphate dioctadecanoyl  (cytosol)
   Genes: EABAIN_10965

8. Phosphatidylglycerol synthase (n-C18:1) (rxn09114_c0), EC 2.7.8.5
   Glycerol-3-phosphate + CDP-1,2-dioctadec-11-enoylglycerol → CMP + Phosphatidylglycerophosphate dioctadec-11-enoyl  (cytosol)
   Genes: EABAIN_10965

9. isoheptadecanoyl-CDPdiacylglycerol:sn-glycerol-3-phosphate 3-phosphatidyltransferase (rxn10259_c0), EC 2.7.8.5
   Glycerol-3-phosphate + CDP-1,2-diisoheptadecanoylglycerol ⇌ CMP + Diisoheptadecanoylphosphatidylglycerophosphate  (cytosol)
   Genes: EABAIN_10965

10. anteisoheptadecanoyl-CDPdiacylglycerol:sn-glycerol-3-phosphate 3-phosphatidyltransferase (rxn10260_c0), EC 2.7.8.5
   Glycerol-3-phosphate + CDP-1,2-dianteisoheptadecanoylglycerol ⇌ CMP + Dianteisoheptadecanoylphosphatidylglycerophosphate  (cytosol)
   Genes: EABAIN_10965

11. isotetradecanoyl-CDPdiacylglycerol:sn-glycerol-3-phosphate 3-phosphatidyltransferase (rxn10261_c0), EC 2.7.8.5
   Glycerol-3-phosphate + CDP-1,2-diisotetradecanoylglycerol ⇌ CMP + Diisotetradecanoylphosphatidylglycerophosphate  (cytosol)
   Genes: EABAIN_10965

12. isopentadecanoyl-CDPdiacylglycerol:sn-glycerol-3-phosphate 3-phosphatidyltransferase (rxn10262_c0), EC 2.7.8.5
   Glycerol-3-phosphate + CDP-1,2-diisopentadecanoylglycerol ⇌ CMP + Diisopentadecanoylphosphatidylglycerophosphate  (cytosol)
   Genes: EABAIN_10965

13. anteisopentadecanoyl-CDPdiacylglycerol:sn-glycerol-3-phosphate 3-phosphatidyltransferase (rxn10263_c0), EC 2.7.8.5
   Glycerol-3-phosphate + CDP-1,2-dianteisopentadecanoylglycerol ⇌ CMP + Dianteisopentadecanoylphosphatidylglycerophosphate  (cytosol)
   Genes: EABAIN_10965

14. isohexadecanoyl-CDPdiacylglycerol:sn-glycerol-3-phosphate 3-phosphatidyltransferase (rxn10264_c0), EC 2.7.8.5
   Glycerol-3-phosphate + CDP-1,2-diisohexadecanoylglycerol ⇌ CMP + Diisohexadecanoylphosphatidylglycerophosphate  (cytosol)
   Genes: EABAIN_10965